A KEGG organism pathway
Organism: Loxodonta africana (African savanna elephant) (Eukaryotes > Animals > Mammals > Proboscidea) (part 1 of 3)
Genes are placed on KEGG's reference pathway by orthology. The organism may not use every step.

Reaction sequence 1
1. Glycine <=> 5-Aminolevulinate. Succinyl-CoA + Glycine <=> 5-Aminolevulinate + CoA + CO2 (R00830, EC 2.3.1.37). Catalysed by 5-aminolevulinate synthase: ALAS2 (100654638), ALAS1 (100662381).
2. 5-Aminolevulinate <=> Porphobilinogen. 2 5-Aminolevulinate <=> Porphobilinogen + 2 H2O (R00036, EC 4.2.1.24). Catalysed by porphobilinogen synthase: ALAD (100658664).
3. Porphobilinogen <=> Hydroxymethylbilane. 4 Porphobilinogen + H2O <=> Hydroxymethylbilane + 4 Ammonia (R00084, EC 2.5.1.61). Catalysed by hydroxymethylbilane synthase: HMBS (100656997).
4. Hydroxymethylbilane <=> Uroporphyrinogen III. Hydroxymethylbilane <=> Uroporphyrinogen III + H2O (R03165, EC 4.2.1.75). Catalysed by uroporphyrinogen-III synthase: UROS (100674375).
5. Uroporphyrinogen III <=> Coproporphyrinogen III. Uroporphyrinogen III <=> Coproporphyrinogen III + 4 CO2 (R03197, EC 4.1.1.37). Catalysed by uroporphyrinogen decarboxylase: UROD (100671867).
6. Coproporphyrinogen III <=> Protoporphyrinogen IX. Coproporphyrinogen III + Oxygen <=> Protoporphyrinogen IX + 2 CO2 + 2 H2O (R03220, EC 1.3.3.3). Catalysed by coproporphyrinogen III oxidase: CPOX (100664497).
7. Protoporphyrinogen IX <=> Protoporphyrin. Protoporphyrinogen IX + 3 Oxygen <=> Protoporphyrin + 3 Hydrogen peroxide (R03222, EC 1.3.3.4). Catalysed by protoporphyrinogen/coproporphyrinogen III oxidase: PPOX (100671482).
8. Protoporphyrin <=> Heme. Protoporphyrin + Fe2+ <=> Heme + 2 H+ (R00310, EC 4.98.1.1). Catalysed by protoporphyrin/coproporphyrin ferrochelatase: FECH (100664723).

Reaction sequence 2
1. Acetyl-CoA <=> Acetoacetyl-CoA. 2 Acetyl-CoA <=> CoA + Acetoacetyl-CoA (R00238, EC 2.3.1.16, 2.3.1.9). Catalysed by acetyl-CoA C-acetyltransferase: ACAT1 (100660698), ACAT2 (100663457); acetyl-CoA acyltransferase 2: ACAA2 (100669834); acetyl-CoA acyltransferase: HADHB (100671092); acetyl-CoA acyltransferase 1: ACAA1 (100667518).
2. Acetoacetyl-CoA + Acetyl-CoA <=> (S)-3-Hydroxy-3-methylglutaryl-CoA. (S)-3-Hydroxy-3-methylglutaryl-CoA + CoA <=> Acetyl-CoA + H2O + Acetoacetyl-CoA (R01978, EC 2.3.3.10). Catalysed by hydroxymethylglutaryl-CoA synthase: HMGCS1 (100661527).
3. (S)-3-Hydroxy-3-methylglutaryl-CoA <=> (R)-Mevalonate. (R)-Mevalonate + CoA + 2 NADP+ <=> (S)-3-Hydroxy-3-methylglutaryl-CoA + 2 NADPH + 2 H+ (R02082, EC 1.1.1.34). Catalysed by hydroxymethylglutaryl-CoA reductase (NADPH): HMGCR (100661990).
4. (R)-Mevalonate <=> (R)-5-Phosphomevalonate. ATP + (R)-Mevalonate <=> ADP + (R)-5-Phosphomevalonate (R02245, EC 2.7.1.36). Catalysed by mevalonate kinase: MVK (100656342).
5. (R)-5-Phosphomevalonate <=> (R)-5-Diphosphomevalonate. ATP + (R)-5-Phosphomevalonate <=> ADP + (R)-5-Diphosphomevalonate (R03245, EC 2.7.4.2). Catalysed by phosphomevalonate kinase: PMVK (100665338).
6. (R)-5-Diphosphomevalonate <=> Isopentenyl diphosphate. ATP + (R)-5-Diphosphomevalonate <=> ADP + Orthophosphate + Isopentenyl diphosphate + CO2 (R01121, EC 4.1.1.33). Catalysed by diphosphomevalonate decarboxylase: MVD (100675507).
7. Isopentenyl diphosphate <=> Dimethylallyl diphosphate (R01123, EC 5.3.3.2). Catalysed by isopentenyl-diphosphate Delta-isomerase: IDI2 (100659532), IDI1 (100662282).

Reaction sequence 3
1. Dimethylallyl diphosphate + Isopentenyl diphosphate <=> Geranyl diphosphate. Dimethylallyl diphosphate + Isopentenyl diphosphate <=> Diphosphate + Geranyl diphosphate (R01658, EC 2.5.1.1). Catalysed by farnesyl diphosphate synthase: FDPS (100667894); geranylgeranyl diphosphate synthase, type III: GGPS1 (100663324).
2. Geranyl diphosphate + Isopentenyl diphosphate <=> trans,trans-Farnesyl diphosphate. Geranyl diphosphate + Isopentenyl diphosphate <=> Diphosphate + trans,trans-Farnesyl diphosphate (R02003, EC 2.5.1.10). Catalysed by farnesyl diphosphate synthase: FDPS; geranylgeranyl diphosphate synthase, type III: GGPS1.
3. trans,trans-Farnesyl diphosphate + Isopentenyl diphosphate <=> Geranylgeranyl diphosphate. trans,trans-Farnesyl diphosphate + Isopentenyl diphosphate <=> Diphosphate + Geranylgeranyl diphosphate (R02061, EC 2.5.1.29). Catalysed by geranylgeranyl diphosphate synthase, type III: GGPS1.

Reaction sequence 4 (genes listed for only part of it)
1. trans,trans-Farnesyl diphosphate <=> Presqualene diphosphate. 2 trans,trans-Farnesyl diphosphate <=> Diphosphate + Presqualene diphosphate (R00702, EC 2.5.1.21). Catalysed by farnesyl-diphosphate farnesyltransferase: FDFT1 (100677178).
2. Presqualene diphosphate <=> Squalene. Presqualene diphosphate + NADPH + H+ <=> Diphosphate + Squalene + NADP+ (R02872, EC 2.5.1.21). Catalysed by farnesyl-diphosphate farnesyltransferase: FDFT1.
3. Squalene <=> (S)-2,3-Epoxysqualene. Squalene + Oxygen + [Reduced NADPH---hemoprotein reductase] <=> (S)-2,3-Epoxysqualene + [Oxidized NADPH---hemoprotein reductase] + H2O (R02874, EC 1.14.14.17). Catalysed by squalene monooxygenase: SQLE (100664731).
4. (S)-2,3-Epoxysqualene <=> Lanosterol (R03199, EC 5.4.99.7). Catalysed by lanosterol synthase: LSS (100662429).
5. Lanosterol <=> 4,4-Dimethyl-5alpha-cholesta-8,14,24-trien-3beta-ol. Lanosterol + 3 [Reduced NADPH---hemoprotein reductase] + 3 Oxygen <=> 4,4-Dimethyl-5alpha-cholesta-8,14,24-trien-3beta-ol + Formate + 3 [Oxidized NADPH---hemoprotein reductase] + 4 H2O (R05640, EC 1.14.14.154). Catalysed by sterol 14alpha-demethylase: 100670599.
6. 4,4-Dimethyl-5alpha-cholesta-8,14,24-trien-3beta-ol <=> 14-Demethyllanosterol. 14-Demethyllanosterol + NADP+ <=> 4,4-Dimethyl-5alpha-cholesta-8,14,24-trien-3beta-ol + NADPH + H+ (R05639, EC 1.3.1.70). Catalysed by Delta14-sterol reductase: TM7SF2 (100663931); Delta14-sterol reductase (lamin-B receptor): LBR (100674330).
7. 14-Demethyllanosterol <=> 4alpha-Methylzymosterol-4-carboxylate. Reaction R07509. No gene is listed for this step.
8. 4alpha-Methylzymosterol-4-carboxylate <=> 3-Keto-4-methylzymosterol. 4alpha-Methylzymosterol-4-carboxylate + NADP+ <=> 3-Keto-4-methylzymosterol + NADPH + H+ + CO2 (R07494, EC 1.1.1.170). Catalysed by sterol-4alpha-carboxylate 3-dehydrogenase (decarboxylating): NSDHL (100671133).
9. 3-Keto-4-methylzymosterol <=> 4alpha-Methylzymosterol. 3-Keto-4-methylzymosterol + NADPH + H+ <=> 4alpha-Methylzymosterol + NADP+ (R07495, EC 1.1.1.270). Catalysed by 17beta-estradiol 17-dehydrogenase / 3beta-hydroxysteroid 3-dehydrogenase: HSD17B7 (100676060), HSD17B7 (100676343).
10. 4alpha-Methylzymosterol <=> 4alpha-Carboxy-5alpha-cholesta-8,24-dien-3beta-ol. Reaction R12403. No gene is listed for this step.
11. 4alpha-Carboxy-5alpha-cholesta-8,24-dien-3beta-ol <=> Zymosterone. 4alpha-Carboxy-5alpha-cholesta-8,24-dien-3beta-ol + NADP+ <=> Zymosterone + NADPH + H+ + CO2 (R12404, EC 1.1.1.170). Catalysed by sterol-4alpha-carboxylate 3-dehydrogenase (decarboxylating): NSDHL.
12. Zymosterone <=> Zymosterol. Zymosterone + NADPH + H+ <=> Zymosterol + NADP+ (R12405, EC 1.1.1.270). Catalysed by 17beta-estradiol 17-dehydrogenase / 3beta-hydroxysteroid 3-dehydrogenase: HSD17B7.
13. Zymosterol <=> Fecosterol. Reaction R04427. No gene is listed for this step.
14. Fecosterol => Episterol. Reaction R07497. No gene is listed for this step.
15. Episterol <=> 5-Dehydroepisterol. Episterol + 2 Ferrocytochrome b5 + Oxygen + 2 H+ <=> 5-Dehydroepisterol + 2 Ferricytochrome b5 + 2 H2O (R07491, EC 1.14.19.20). Catalysed by Delta7-sterol 5-desaturase: SC5D (100661853).
16. 5-Dehydroepisterol <=> Ergosta-5,7,22,24(28)-tetraen-3beta-ol. Reaction R07506. No gene is listed for this step.
17. Ergosta-5,7,22,24(28)-tetraen-3beta-ol <=> Ergosterol. Reaction R05641. No gene is listed for this step.
18. Ergosterol => Vitamin D2. Ergosterol + hn <=> Vitamin D2 (R03677). Non-enzymatic.

Reaction sequence 5 (genes listed for only part of it)
1. D-Ribulose 1,5-bisphosphate <=> 2-Phosphoglycolate + 3-Phospho-D-glycerate. Reaction R03140. No gene is listed for this step.
2. 2-Phosphoglycolate <=> Glycolate. 2-Phosphoglycolate + H2O <=> Glycolate + Orthophosphate (R01334, EC 3.1.3.18). Catalysed by phosphoglycolate phosphatase: PGP (100669782).
3. Glycolate + Oxygen <=> Glyoxylate + Hydrogen peroxide (R00475, EC 1.1.3.15). Catalysed by (S)-2-hydroxy-acid oxidase: HAO2 (100664365), HAO1 (100676043).
4. Hydrogen peroxide <=> Oxygen. 2 Hydrogen peroxide <=> Oxygen + 2 H2O (R00009, EC 1.11.1.6). Catalysed by catalase: CAT (100673484).
5. From the product of step 3: Glyoxylate + L-Glutamate <=> 2-Oxoglutarate + Glycine. Glycine + 2-Oxoglutarate <=> Glyoxylate + L-Glutamate (R00372, EC 2.6.1.44). Catalysed by alanine-glyoxylate transaminase / (R)-3-amino-2-methylpropionate-pyruvate transaminase: AGXT2 (100668434); alanine-glyoxylate transaminase / serine-glyoxylate transaminase / serine-pyruvate transaminase: AGXT (100663089).
  Alternative to step 5: Glyoxylate => Glycine. L-Alanine + Glyoxylate <=> Pyruvate + Glycine (R00369, EC 2.6.1.44). Catalysed by alanine-glyoxylate transaminase / (R)-3-amino-2-methylpropionate-pyruvate transaminase: AGXT2; alanine-glyoxylate transaminase / serine-glyoxylate transaminase / serine-pyruvate transaminase: AGXT.
6. Glycine <=> L-Serine. 5,10-Methylenetetrahydrofolate + Glycine + H2O <=> Tetrahydrofolate + L-Serine (R00945, EC 2.1.2.1). Catalysed by glycine hydroxymethyltransferase: SHMT1 (100670374), SHMT2 (100676104).
7. L-Serine + Glyoxylate <=> Hydroxypyruvate + Glycine (R00588, EC 2.6.1.45). Catalysed by alanine-glyoxylate transaminase / serine-glyoxylate transaminase / serine-pyruvate transaminase: AGXT.
8. Hydroxypyruvate <=> D-Glycerate. D-Glycerate + NAD+ <=> Hydroxypyruvate + NADH + H+ (R01388, EC 1.1.1.81). Catalysed by glyoxylate/hydroxypyruvate reductase: GRHPR (100653729). Alternatively: D-Glycerate + NADP+ <=> Hydroxypyruvate + NADPH + H+ (R01392, EC 1.1.1.79, 1.1.1.81). Catalysed by glyoxylate/hydroxypyruvate reductase: GRHPR.
9. D-Glycerate <=> 3-Phospho-D-glycerate. Reaction R01514. No gene is listed for this step.
10. From the product of step 7: Glycine <=> Ammonia. Glycine + Tetrahydrofolate + NAD+ <=> 5,10-Methylenetetrahydrofolate + Ammonia + CO2 + NADH + H+ (R01221, EC 1.4.1.27). Catalysed by glycine cleavage system P protein (glycine dehydrogenase): GLDC (100671073); dihydrolipoyl dehydrogenase: DLD (100675555); glycine cleavage system T protein (aminomethyltransferase): AMT (100676504); glycine cleavage system H protein: GCSH (100675408).

Reaction sequence 6 (genes listed for only part of it)
1. Ammonia <=> L-Glutamine. ATP + L-Glutamate + Ammonia <=> ADP + Orthophosphate + L-Glutamine (R00253, EC 6.3.1.2). Catalysed by glutamine synthetase: GLUL (100673871).
2. L-Glutamine <=> Carbamoyl phosphate. 2 ATP + L-Glutamine + HCO3- + H2O <=> 2 ADP + Orthophosphate + L-Glutamate + Carbamoyl phosphate (R00575, EC 6.3.5.5). Catalysed by carbamoyl-phosphate synthase / aspartate carbamoyltransferase / dihydroorotase: CAD (100656120).
3. Carbamoyl phosphate <=> L-Citrulline. Carbamoyl phosphate + L-Ornithine <=> Orthophosphate + L-Citrulline (R01398, EC 2.1.3.3). Catalysed by ornithine carbamoyltransferase: OTC (100668000).
4. L-Citrulline <=> N-(L-Arginino)succinate. ATP + L-Citrulline + L-Aspartate <=> AMP + Diphosphate + N-(L-Arginino)succinate (R01954, EC 6.3.4.5). Catalysed by argininosuccinate synthase: ASS1 (100657710).
5. N-(L-Arginino)succinate <=> L-Arginine. N-(L-Arginino)succinate <=> Fumarate + L-Arginine (R01086, EC 4.3.2.1). Catalysed by argininosuccinate lyase: ASL (100664394).
6. L-Arginine <=> CO2 + Ammonia. Reaction R13308. No gene is listed for this step.

Reaction sequence 7 (genes listed for only part of it)
1. Acetyl-CoA + Oxaloacetate <=> Citrate. Citrate + CoA <=> Acetyl-CoA + H2O + Oxaloacetate (R00351, EC 2.3.3.1). Catalysed by citrate synthase: CS (100141374).
2. Citrate <=> cis-Aconitate. Citrate <=> cis-Aconitate + H2O (R01325, EC 4.2.1.3). Catalysed by aconitate hydratase: ACO1 (100654682), ACO2 (100656628).
3. cis-Aconitate <=> Isocitrate. Isocitrate <=> cis-Aconitate + H2O (R01900, EC 4.2.1.3). Catalysed by aconitate hydratase: ACO1, ACO2.
4. Isocitrate <=> Glyoxylate. Reaction R00479. No gene is listed for this step.
5. Acetyl-CoA + Glyoxylate => (S)-Malate. Reaction R00472 or R00473 then R10612. No gene is listed for this step.
6. (S)-Malate <=> Oxaloacetate. (S)-Malate + NAD+ <=> Oxaloacetate + NADH + H+ (R00342, EC 1.1.1.37). Catalysed by malate dehydrogenase: MDH1 (100665411); malate dehydrogenase: MDH2 (100654242).

Further reactions
  Obtusifoliol <=> 4alpha-Methyl-5alpha-ergosta-8,14,24(28)-trien-3beta-ol. Obtusifoliol + 3 [Reduced NADPH---hemoprotein reductase] + 3 Oxygen <=> 4alpha-Methyl-5alpha-ergosta-8,14,24(28)-trien-3beta-ol + Formate + 3 [Oxidized NADPH---hemoprotein reductase] + 4 H2O (R05731, EC 1.14.14.154). Catalysed by sterol 14alpha-demethylase: 100670599.
  4alpha-Methyl-5alpha-ergosta-8,14,24(28)-trien-3beta-ol <=> 4alpha-Methylfecosterol. 4alpha-Methyl-5alpha-ergosta-8,14,24(28)-trien-3beta-ol + NADPH + H+ <=> 4alpha-Methylfecosterol + NADP+ (R07483, EC 1.3.1.70). Catalysed by Delta14-sterol reductase: TM7SF2.
  4alpha-Methylfecosterol <=> 24-Methylenelophenol (R07484, EC 5.3.3.5). Catalysed by cholestenol Delta-isomerase: EBP (100654061), EBP (100670269).
  Delta7-Avenasterol <=> 5-Dehydroavenasterol. Delta7-Avenasterol + 2 Ferrocytochrome b5 + Oxygen + 2 H+ <=> 5-Dehydroavenasterol + 2 Ferricytochrome b5 + 2 H2O (R07486, EC 1.14.19.20). Catalysed by Delta7-sterol 5-desaturase: SC5D.
  5-Dehydroavenasterol <=> Isofucosterol (R07487, EC 1.3.1.21). Catalysed by 7-dehydrocholesterol reductase: DHCR7 (100670197).
  Isofucosterol <=> beta-Sitosterol. Isofucosterol + NADPH + H+ <=> beta-Sitosterol + NADP+ (R07488, EC 1.3.1.-). Catalysed by Delta24-sterol reductase: DHCR24 (100672619).
  5-Dehydroepisterol <=> 24-Methylenecholesterol (R07492, EC 1.3.1.21). Catalysed by 7-dehydrocholesterol reductase: DHCR7.
  24-Methylenecholesterol <=> Campesterol. 24-Methylenecholesterol + NADPH + H+ <=> Campesterol + NADP+ (R07493, EC 1.3.1.-). Catalysed by Delta24-sterol reductase: DHCR24.
  OPC8-CoA <=> trans-2-Enoyl-OPC8-CoA. OPC8-CoA + FAD <=> trans-2-Enoyl-OPC8-CoA + FADH2 (R07888, EC 1.3.3.6). Catalysed by acyl-CoA oxidase: ACOX3 (100668073), ACOX1 (100676729).
  3-Oxo-OPC8-CoA <=> OPC6-CoA. OPC6-CoA + Acetyl-CoA <=> CoA + 3-Oxo-OPC8-CoA (R07891, EC 2.3.1.16). Catalysed by acetyl-CoA acyltransferase 1: ACAA1.
  OPC6-CoA <=> trans-2-Enoyl-OPC6-CoA. OPC6-CoA + FAD <=> trans-2-Enoyl-OPC6-CoA + FADH2 (R07892, EC 1.3.3.6). Catalysed by acyl-CoA oxidase: ACOX3, ACOX1.
  3-Oxo-OPC6-CoA <=> OPC4-CoA. OPC4-CoA + Acetyl-CoA <=> CoA + 3-Oxo-OPC6-CoA (R07895, EC 2.3.1.16). Catalysed by acetyl-CoA acyltransferase 1: ACAA1.
  OPC4-CoA <=> trans-2-Enoyl-OPC4-CoA. OPC4-CoA + FAD <=> trans-2-Enoyl-OPC4-CoA + FADH2 (R07896, EC 1.3.3.6). Catalysed by acyl-CoA oxidase: ACOX3, ACOX1.
  3-Oxo-OPC4-CoA <=> (+)-7-Isojasmonic acid CoA. (+)-7-Isojasmonic acid CoA + Acetyl-CoA <=> CoA + 3-Oxo-OPC4-CoA (R07899, EC 2.3.1.16). Catalysed by acetyl-CoA acyltransferase 1: ACAA1.
  3-Methyl-2-oxobutanoic acid <=> L-Valine. L-Valine + 2-Oxoglutarate <=> 3-Methyl-2-oxobutanoic acid + L-Glutamate (R01214, EC 2.6.1.42). Catalysed by branched-chain amino acid aminotransferase: BCAT2 (100661610), BCAT1 (100666136).
  (S)-3-Methyl-2-oxopentanoic acid <=> L-Isoleucine. L-Isoleucine + 2-Oxoglutarate <=> (S)-3-Methyl-2-oxopentanoic acid + L-Glutamate (R02199, EC 2.6.1.42). Catalysed by branched-chain amino acid aminotransferase: BCAT2, BCAT1.
  L-Glutamate <=> L-Glutamyl-tRNA(Glu). tRNA(Glu) + L-Glutamate + ATP <=> L-Glutamyl-tRNA(Glu) + Diphosphate + AMP (R05578, EC 6.1.1.17). Catalysed by glutamyl-tRNA synthetase: EARS2 (100671213); bifunctional glutamyl/prolyl-tRNA synthetase: EPRS1 (100657292).
  Riboflavin <=> FMN. ATP + Riboflavin <=> ADP + FMN (R00549, EC 2.7.1.26). Catalysed by riboflavin kinase: RFK (100658381).
  FMN <=> FAD. ATP + FMN <=> Diphosphate + FAD (R00161, EC 2.7.7.2). Catalysed by FAD synthetase: FLAD1 (100654332).
  4-Hydroxybenzoate + all-trans-Polyprenyl diphosphate <=> 4-Hydroxy-3-polyprenylbenzoate. all-trans-Polyprenyl diphosphate + 4-Hydroxybenzoate <=> 4-Hydroxy-3-polyprenylbenzoate + Diphosphate (R05000, EC 2.5.1.39). Catalysed by 4-hydroxybenzoate polyprenyltransferase: COQ2 (100677191).
  2-Methoxy-6-all-trans-polyprenyl-1,4-benzoquinol <=> 5-Methoxy-2-methyl-3-(all-trans-polyprenyl)benzene-1,4-diol. S-Adenosyl-L-methionine + 2-Methoxy-6-all-trans-polyprenyl-1,4-benzoquinol <=> S-Adenosyl-L-homocysteine + 5-Methoxy-2-methyl-3-(all-trans-polyprenyl)benzene-1,4-diol (R09737, EC 2.1.1.201). Catalysed by 2-methoxy-6-polyprenyl-1,4-benzoquinol methylase: COQ5 (100674371).
  5-Methoxy-2-methyl-3-(all-trans-polyprenyl)benzene-1,4-diol <=> 3-Demethylubiquinol. 5-Methoxy-2-methyl-3-(all-trans-polyprenyl)benzene-1,4-diol + Reduced acceptor + Oxygen <=> 3-Demethylubiquinol + Acceptor + H2O (R12067, EC 1.14.99.60). Catalysed by 3-demethoxyubiquinol 3-hydroxylase: COQ7 (100666009).
  D-Fructose 6-phosphate <=> D-Mannose 6-phosphate. D-Mannose 6-phosphate <=> D-Fructose 6-phosphate (R00772, EC 5.3.1.8). Catalysed by mannose-6-phosphate isomerase: MPI (100667321).
  D-Mannose 6-phosphate <=> D-Mannose 1-phosphate (R01818, EC 5.4.2.8). Catalysed by phosphomannomutase: PMM1 (100658618), PMM2 (100666107).
  D-Mannose 1-phosphate <=> GDP-mannose. GTP + D-Mannose 1-phosphate <=> Diphosphate + GDP-mannose (R00885, EC 2.7.7.13). Catalysed by mannose-1-phosphate guanylyltransferase: GMPPA (100658934), GMPPB (100671939).
  L-Methionine <=> S-Adenosyl-L-methionine. Orthophosphate + Diphosphate + S-Adenosyl-L-methionine <=> ATP + L-Methionine + H2O (R00177, EC 2.5.1.6). Catalysed by S-adenosylmethionine synthetase: MAT2A (100656822), MAT2B (100660731), MAT1A (100662516).
  L-Tryptophan <=> Tryptamine. L-Tryptophan <=> Tryptamine + CO2 (R00685, EC 4.1.1.105, 4.1.1.28). Catalysed by aromatic-L-amino-acid/L-tryptophan decarboxylase: DDC (100677538).
  Amylose <=> Starch (R02110, EC 2.4.1.18). Catalysed by 1,4-alpha-glucan branching enzyme: GBE1 (100660676).
  L-Aspartate <=> beta-Alanine. L-Aspartate <=> beta-Alanine + CO2 (R00489, EC 4.1.1.11, 4.1.1.15). Catalysed by glutamate decarboxylase: 100662733, GAD1 (100666234), GAD2 (100667678); sulfinoalanine decarboxylase / aspartate 1-decarboxylase: CSAD (100660831), GADL1 (100667416).
  dTDP-glucose <=> dTDP-4-oxo-6-deoxy-D-glucose. dTDP-glucose <=> dTDP-4-oxo-6-deoxy-D-glucose + H2O (R06513, EC 4.2.1.46). Catalysed by dTDP-glucose 4,6-dehydratase: TGDS (100655726).
  Phenylpyruvate <=> L-Phenylalanine. L-Phenylalanine + 2-Oxoglutarate <=> Phenylpyruvate + L-Glutamate (R00694, EC 2.6.1.1, 2.6.1.5). Catalysed by tyrosine aminotransferase: TAT (100670549); aspartate aminotransferase, cytoplasmic: GOT1 (100666637), GOT1L1 (100674813); aspartate aminotransferase, mitochondrial: GOT2 (100662129).
  24-Methylenecholesterol <=> 24-epi-Campesterol. 24-Methylenecholesterol + NADPH + H+ <=> 24-epi-Campesterol + NADP+ (R11096, EC 1.3.1.-). Catalysed by Delta24-sterol reductase: DHCR24.
  trans,trans-Farnesyl diphosphate <=> ditrans,polycis-Polyprenyl diphosphate. trans,trans-Farnesyl diphosphate + n Isopentenyl diphosphate <=> ditrans,polycis-Polyprenyl diphosphate + n Diphosphate (R05556, EC 2.5.1.87). Catalysed by ditrans,polycis-polyprenyl diphosphate synthase: DHDDS (100675778); dehydrodolichyl diphosphate syntase complex subunit NUS1: NUS1 (100666506).
  trans,trans-Farnesyl diphosphate <=> all-trans-Decaprenyl diphosphate. trans,trans-Farnesyl diphosphate + 7 Isopentenyl diphosphate <=> all-trans-Decaprenyl diphosphate + 7 Diphosphate (R09249, EC 2.5.1.91). Catalysed by decaprenyl-diphosphate synthase subunit 1: PDSS1 (100668819); decaprenyl-diphosphate synthase subunit 2: PDSS2 (100659486).
  trans,trans-Farnesyl diphosphate <=> S-Farnesyl protein. trans,trans-Farnesyl diphosphate + Protein-cysteine <=> S-Farnesyl protein + Diphosphate (R09844, EC 2.5.1.58). Catalysed by protein farnesyltransferase subunit beta: FNTB (100655632); protein farnesyltransferase/geranylgeranyltransferase type-1 subunit alpha: FNTA (100669104).
  S-Farnesyl protein <=> Protein C-terminal S-farnesyl-L-cysteine. S-Farnesyl protein + H2O <=> Protein C-terminal S-farnesyl-L-cysteine + Peptide (R09845, EC 3.4.24.84). Catalysed by STE24 endopeptidase: ZMPSTE24 (100671677); intramembrane prenyl-peptidase: RCE1 (100673035).
  Protein C-terminal S-farnesyl-L-cysteine <=> Protein C-terminal S-farnesyl-L-cysteine methyl ester. S-Adenosyl-L-methionine + Protein C-terminal S-farnesyl-L-cysteine <=> S-Adenosyl-L-homocysteine + Protein C-terminal S-farnesyl-L-cysteine methyl ester (R04496, EC 2.1.1.100). Catalysed by protein-S-isoprenylcysteine O-methyltransferase: ICMT (100667691).
  Farnesylcysteine <=> 2-trans,6-trans-Farnesal. Farnesylcysteine + Oxygen + H2O <=> 2-trans,6-trans-Farnesal + L-Cysteine + Hydrogen peroxide (R09562, EC 1.8.3.5, 1.8.3.6). Catalysed by prenylcysteine oxidase / farnesylcysteine lyase: PCYOX1 (100674445).
  Lanosterol <=> 4,4-Dimethyl-5alpha-cholesta-8,14,24-trien-3beta-ol. Lanosterol + 6 Reduced ferredoxin + 6 H+ + 3 Oxygen <=> 4,4-Dimethyl-5alpha-cholesta-8,14,24-trien-3beta-ol + Formate + 6 Oxidized ferredoxin + 4 H2O (R12323, EC 1.14.15.36). Catalysed by sterol 14alpha-demethylase: 100670599.
  Zymosterol <=> 5alpha-Cholest-8-en-3beta-ol. Zymosterol + NADPH + H+ <=> 5alpha-Cholest-8-en-3beta-ol + NADP+ (R07498, EC 1.3.1.72). Catalysed by Delta24-sterol reductase: DHCR24.
  Acyl-carrier protein + Malonyl-CoA <=> Malonyl-[acyl-carrier protein]. Malonyl-CoA + Acyl-carrier protein <=> CoA + Malonyl-[acyl-carrier protein] (R01626, EC 2.3.1.39). Catalysed by [acyl-carrier-protein] S-malonyltransferase: MCAT (100677219).
  Acetyl-CoA + Oxaloacetate <=> Citrate. ATP + Citrate + CoA <=> ADP + Orthophosphate + Acetyl-CoA + Oxaloacetate (R00352, EC 2.3.3.8). Catalysed by ATP citrate (pro-S)-lyase: ACLY (100667233).
  Acetyl-CoA <=> Malonyl-CoA. ATP + Acetyl-CoA + HCO3- <=> ADP + Orthophosphate + Malonyl-CoA (R00742, EC 6.4.1.2). Catalysed by acetyl-CoA carboxylase / biotin carboxylase 2: ACACB (100657186); acetyl-CoA carboxylase / biotin carboxylase 1: ACACA (100656603).
  Acetaldehyde <=> Acetate. Acetaldehyde + NAD+ + H2O <=> Acetate + NADH + H+ (R00710, EC 1.2.1.3). Catalysed by aldehyde dehydrogenase (NAD+): ALDH2 (100657192), ALDH16A1 (100657230), ALDH3A2 (100657295), ALDH1B1 (100674891); aldehyde dehydrogenase family 9 member A1: ALDH9A1 (100654610); aldehyde dehydrogenase family 7 member A1: ALDH7A1 (100656260).
  Acetate <=> Acetyl-CoA. ATP + Acetate + CoA <=> AMP + Diphosphate + Acetyl-CoA (R00235, EC 6.2.1.1). Catalysed by acetyl-CoA synthetase: ACSS2 (100666460), ACSS1 (100671469).
  Propanoyl-CoA + Acetyl-CoA <=> 2-Methylacetoacetyl-CoA. Propanoyl-CoA + Acetyl-CoA <=> CoA + 2-Methylacetoacetyl-CoA (R00927, EC 2.3.1.16). Catalysed by acetyl-CoA acyltransferase 2: ACAA2; acetyl-CoA acyltransferase: HADHB; acetyl-CoA acyltransferase 1: ACAA1.
  Acetaldehyde <=> Acetate. Acetaldehyde + NADP+ + H2O <=> Acetate + NADPH + H+ (R00711, EC 1.2.1.5). Catalysed by aldehyde dehydrogenase (NAD(P)+): 100657867, ALDH3B1 (100667345), 100667915.
  Very-long-chain acyl-CoA + Malonyl-CoA <=> Very-long-chain 3-oxoacyl-CoA. Very-long-chain acyl-CoA + Malonyl-CoA <=> Very-long-chain 3-oxoacyl-CoA + CO2 + CoA (R10825, EC 2.3.1.199). Catalysed by elongation of very long chain fatty acids protein 6: ELOVL6 (100661059); elongation of very long chain fatty acids protein 2: ELOVL2 (100677669); elongation of very long chain fatty acids protein 5: ELOVL5 (100669438); elongation of very long chain fatty acids protein 1: ELOVL1 (100667896); elongation of very long chain fatty acids protein 3: ELOVL3 (100662376); elongation of very long chain fatty acids protein 4: ELOVL4 (100654940); elongation of very long chain fatty acids protein 7: ELOVL7 (100657711).
  Malonyl-CoA <=> Dodecanoyl-[acyl-carrier protein]. Malonyl-CoA + Acetyl-CoA <=> Dodecanoyl-[acyl-carrier protein] (R11671). Catalysed by [acyl-carrier-protein] S-malonyltransferase: MCAT.
  4-Hydroxybenzoate + all-trans-Nonaprenyl diphosphate <=> 3-Nonaprenyl-4-hydroxybenzoate. all-trans-Nonaprenyl diphosphate + 4-Hydroxybenzoate <=> Diphosphate + 3-Nonaprenyl-4-hydroxybenzoate (R07273, EC 2.5.1.39). Catalysed by 4-hydroxybenzoate polyprenyltransferase: COQ2.
  (9Z,12Z,15Z)-Octadecatrienoic acid <=> Stearidonic acid. (9Z,12Z,15Z)-Octadecatrienoic acid + Reduced acceptor + Oxygen <=> Stearidonic acid + Acceptor + 2 H2O (R07861, EC 1.14.19.-). Catalysed by acyl-CoA 6-desaturase (Delta-6 desaturase): FADS2 (100677680).
  L-Aspartate <=> Oxaloacetate. L-Aspartate + 2-Oxoglutarate <=> Oxaloacetate + L-Glutamate (R00355, EC 2.6.1.1). Catalysed by aspartate aminotransferase, cytoplasmic: GOT1, GOT1L1; aspartate aminotransferase, mitochondrial: GOT2.
  Pyruvate <=> Phosphoenolpyruvate. ATP + Pyruvate <=> ADP + Phosphoenolpyruvate (R00200, EC 2.7.1.40). Catalysed by pyruvate kinase: PKM (100676056); pyruvate kinase isozymes R/L: PKLR (100659553).
  Pyruvate <=> Acetyl-CoA. Pyruvate + CoA + NAD+ <=> Acetyl-CoA + CO2 + NADH + H+ (R00209, EC 1.2.1.104). Catalysed by pyruvate dehydrogenase E1 component subunit alpha: PDHA2 (100653931), PDHA1 (100660992); pyruvate dehydrogenase E1 component subunit beta: PDHB (100654022); dihydrolipoyl dehydrogenase: DLD; pyruvate dehydrogenase E2 component (dihydrolipoyllysine-residue acetyltransferase): DLAT (100667237).
  Oxaloacetate <=> Phosphoenolpyruvate. GTP + Oxaloacetate <=> GDP + Phosphoenolpyruvate + CO2 (R00431, EC 4.1.1.32). Catalysed by phosphoenolpyruvate carboxykinase (GTP): PCK2 (100676836), PCK1 (100677220).

This pathway is Biosynthesis of secondary metabolites - Loxodonta africana (African savanna elephant).
KEGG pathway lav01110
Class: Pathway map
